Nicotinate and nicotinamide metabolism in Streptococcus mutans
Subsystem of 1309.331 (emmamglass/PATHGENN), a genome-scale metabolic model of Streptococcus mutans. It holds 16 reactions and 19 genes.
The model file names no subsystems; reactions are grouped by the subsystem or pathway that their identifiers have in BiGG, VMH, KEGG or MetaCyc, so a group may be only a fragment of its pathway.
The model names genes by KEGG entries, such as rop:ROP_27470. These are probably homologs, not this organism's own genes.

1. 2,6-dihydroxypseudooxynicotinehydrolase (rxn07346_c), EC 3.7.1.-, 3.7.1.19
   2,6-Dihydroxypseudooxynicotine + H2O <=> 4-Methylaminobutyrate + 2,6-Dihydroxypyridine + H+  (cytosol)
   Genes: rop:ROP_27470

2. Rxnbwi-19.X (rxn38696_c), EC 2.7.1.23
   ATP + NAD <=> NADP + ADP + H+  (cytosol)
   Genes: smu:SMU_1045c

3. Maleamate Amidohydrolase (rxn02523_c), EC 3.5.1.107
   Maleate + NH3 <=> Maleamate + H2O  (cytosol)
   Genes: mpal:BO218_11365

4. NAD diphosphatase (rxn38181_c), EC 3.6.1.22, 3.6.1.9
   H2O + NAD => AMP + 2 H+ + Nicotinamide ribonucleotide  (cytosol)
   Genes: smut:SMUGS5_03775

5. Nicotinamide ribonucleotide phosphohydrolase (rxn30860_c), EC 3.1.3.5
   Nicotinamide ribonucleotide + H2O <=> Phosphate + N-Ribosylnicotinamide  (cytosol)
   Genes: llm:llmg_0192 or paee:R70331_06225 or bih:BIP78_1623

6. N-Ribosylnicotinamide:orthophosphate ribosyltransferase (rxn01646_c), EC 2.4.2.1
   N-Ribosylnicotinamide + Phosphate <=> Nicotinamide + H+ + Ribose 1-phosphate  (cytosol)
   Genes: smc:SmuNN2025_0826 or smc:SmuNN2025_0824

7. Nicotinamidase (rxn38280_c), EC 3.5.1.19, 3.5.1.4
   H2O + Nicotinamide <=> NH3 + Niacin  (cytosol)
   Genes: tep:TepRe1_1603

8. Nicotinate D-ribonucleoside:orthophosphate ribosyltransferase (rxn01647_c), EC 2.4.2.1
   Nicotinate D-ribonucleoside + Phosphate <=> H+ + Niacin + Ribose 1-phosphate  (cytosol)
   Genes: smc:SmuNN2025_0826 or smc:SmuNN2025_0824

9. Nicotinate Phosphoribosyltransferase (rxn31946_c), EC 2.4.2.11
   PPi + Nicotinate ribonucleotide <=> PRPP + Niacin  (cytosol)
   Genes: smut:SMUGS5_02000 or aaxa:NCTC10138_01451

10. ATP:N-ribosylnicotinamide 5'-phosphotransferase (rxn01671_c), EC 2.7.1.22
   ATP + N-Ribosylnicotinamide <=> ADP + H+ + Nicotinamide ribonucleotide  (cytosol)
   Genes: smf:Smon_0517

11. Atp:Nicotinamide-Nucleotide Adenylyltransferase, Nucleus (rxn35311_c), EC 2.7.7.1, 2.7.7.18
   ATP + Nicotinamide ribonucleotide <=> NAD + PPi  (cytosol)
   Genes: smu:SMU_1799 or obj:EIO64_03080 or tbv:H9L17_07660 or smf:Smon_0517 or mul:MUL_3692

12. Nicotinamide-D-ribonucleotide amidohydrolase (rxn01669_c), EC 3.5.1.42
   H2O + Nicotinamide ribonucleotide <=> NH3 + Nicotinate ribonucleotide  (cytosol)
   Genes: smu:SMU_2086

13. Nicotinate D-ribonucleotide phosphohydrolase (rxn02400_c), EC 3.1.3.5
   H2O + Nicotinate ribonucleotide => Phosphate + Nicotinate D-ribonucleoside  (cytosol)
   Genes: llm:llmg_0192 or paee:R70331_06225 or bih:BIP78_1623

14. Atp:Nicotinamide-Nucleotide Adenylyltransferase, Nucleus (rxn35310_c), EC 2.7.7.1, 2.7.7.18
   ATP + Nicotinate ribonucleotide => PPi + Deamido-NAD  (cytosol)
   Genes: smu:SMU_1799 or obj:EIO64_03080 or tbv:H9L17_07660 or smf:Smon_0517 or mul:MUL_3692

15. Nad(+) Synthetase (rxn32216_c), EC 6.3.1.5, 6.3.5.1
   Deamido-NAD + ATP + NH3 => NAD + PPi + AMP + 2 H+  (cytosol)
   Genes: smj:SMULJ23_1522

16. Deamino-NAD+ nucleotidohydrolase (rxn02154_c), EC 3.6.1.22, 3.6.1.9
   H2O + Deamido-NAD <=> AMP + 2 H+ + Nicotinate ribonucleotide  (cytosol)
   Genes: smut:SMUGS5_03775